# Biosynthesis of secondary metabolites - Dokdonia sp. 4H-3-7-5 (part 2 of 2)
KEGG pathway kdi01110
Organism: Dokdonia sp. 4H-3-7-5 (Prokaryotes > Bacteria > Bacteroidota > Dokdonia)
Derived from the reference map by orthology, which does not show that the pathway is active here.

## Further reactions
L-Tryptophan <=> Tryptamine. L-Tryptophan <=> Tryptamine + CO2 (R00685, EC 4.1.1.105, 4.1.1.28). Catalysed by aromatic-L-amino-acid/L-tryptophan decarboxylase: Krodi_1027.
L-Serine <=> O-Acetyl-L-serine. L-Serine + Acetyl-CoA <=> O-Acetyl-L-serine + CoA (R00586, EC 2.3.1.30). Catalysed by serine O-acetyltransferase: Krodi_1721, Krodi_2072.
Canthaxanthin <=> Phoenicoxanthin. Canthaxanthin + 2 Reduced ferredoxin + H+ + Oxygen <=> Phoenicoxanthin + 2 Oxidized ferredoxin + H2O (R07568, EC 1.14.15.24). Catalysed by beta-carotene 3-hydroxylase: Krodi_1945.
Phoenicoxanthin <=> Astaxanthin. Phoenicoxanthin + 2 Reduced ferredoxin + H+ + Oxygen <=> Astaxanthin + 2 Oxidized ferredoxin + H2O (R07572, EC 1.14.15.24). Catalysed by beta-carotene 3-hydroxylase: Krodi_1945.
L-Arogenate <=> L-Phenylalanine. L-Arogenate <=> L-Phenylalanine + H2O + CO2 (R00691, EC 4.2.1.51). Catalysed by prephenate dehydratase: Krodi_0507.
L-Histidine => Hercynine. L-Histidine + 3 S-Adenosyl-L-methionine + H+ <=> Hercynine + 3 S-Adenosyl-L-homocysteine (R01169, EC 2.1.1.44). Catalysed by L-histidine Nalpha-methyltransferase: Krodi_0782.
trans,trans-Farnesyl diphosphate <=> di-trans,poly-cis-Undecaprenyl diphosphate. trans,trans-Farnesyl diphosphate + 8 Isopentenyl diphosphate <=> di-trans,poly-cis-Undecaprenyl diphosphate + 8 Diphosphate (R06447, EC 2.5.1.31). Catalysed by undecaprenyl diphosphate synthase: Krodi_0834.
trans,trans-Farnesyl diphosphate <=> all-trans-Octaprenyl diphosphate. trans,trans-Farnesyl diphosphate + 5 Isopentenyl diphosphate <=> all-trans-Octaprenyl diphosphate + 5 Diphosphate (R09248, EC 2.5.1.90). Catalysed by octaprenyl-diphosphate synthase: Krodi_0488.
Acyl-carrier protein + Malonyl-CoA <=> Malonyl-[acyl-carrier protein]. Malonyl-CoA + Acyl-carrier protein <=> CoA + Malonyl-[acyl-carrier protein] (R01626, EC 2.3.1.39). Catalysed by [acyl-carrier-protein] S-malonyltransferase: Krodi_0788.
Acetyl-CoA <=> Malonyl-CoA. ATP + Acetyl-CoA + HCO3- <=> ADP + Orthophosphate + Malonyl-CoA (R00742, EC 6.4.1.2). Catalysed by acetyl-CoA carboxylase, biotin carboxylase subunit: Krodi_0661; acetyl-CoA carboxylase carboxyl transferase subunit alpha: Krodi_1798; acetyl-CoA carboxylase carboxyl transferase subunit beta: Krodi_0487; acetyl-CoA carboxylase biotin carboxyl carrier protein: Krodi_0662.
Acetaldehyde <=> Acetate. Acetaldehyde + NAD+ + H2O <=> Acetate + NADH + H+ (R00710, EC 1.2.1.3). Catalysed by aldehyde dehydrogenase (NAD+): Krodi_0337.
Acetate <=> Acetyl-CoA. ATP + Acetate + CoA <=> AMP + Diphosphate + Acetyl-CoA (R00235, EC 6.2.1.1). Catalysed by acetyl-CoA synthetase: Krodi_0900.
Propanoyl-CoA + Acetyl-CoA <=> 2-Methylacetoacetyl-CoA. Propanoyl-CoA + Acetyl-CoA <=> CoA + 2-Methylacetoacetyl-CoA (R00927, EC 2.3.1.16). Catalysed by acetyl-CoA acyltransferase: Krodi_2827.
Malonyl-CoA <=> Dodecanoyl-[acyl-carrier protein]. Malonyl-CoA + Acetyl-CoA <=> Dodecanoyl-[acyl-carrier protein] (R11671). Catalysed by 3-oxoacyl-[acyl-carrier protein] reductase: Krodi_1915, Krodi_2550, Krodi_2747, Krodi_2980, Krodi_2983; enoyl-[acyl-carrier protein] reductase I: Krodi_0420; [acyl-carrier-protein] S-malonyltransferase: Krodi_0788.
L-Aspartate <=> Oxaloacetate. L-Aspartate + 2-Oxoglutarate <=> Oxaloacetate + L-Glutamate (R00355, EC 2.6.1.1). Catalysed by aspartate aminotransferase: Krodi_1786, Krodi_1869.
Oxaloacetate <=> Phosphoenolpyruvate. ATP + Oxaloacetate <=> ADP + Phosphoenolpyruvate + CO2 (R00341, EC 4.1.1.49). Catalysed by phosphoenolpyruvate carboxykinase (ATP): Krodi_1376.
Pyruvate <=> Phosphoenolpyruvate. ATP + Pyruvate + H2O <=> AMP + Phosphoenolpyruvate + Orthophosphate (R00199, EC 2.7.9.2). Catalysed by pyruvate, water dikinase: Krodi_2822.
Pyruvate <=> Phosphoenolpyruvate. ATP + Pyruvate <=> ADP + Phosphoenolpyruvate (R00200, EC 2.7.1.40). Catalysed by pyruvate kinase: Krodi_1098.
Pyruvate <=> Acetyl-CoA. Pyruvate + CoA + NAD+ <=> Acetyl-CoA + CO2 + NADH + H+ (R00209, EC 1.2.1.104). Catalysed by pyruvate dehydrogenase E1 component subunit alpha: Krodi_0576; pyruvate dehydrogenase E1 component subunit beta: Krodi_0772; dihydrolipoyl dehydrogenase: Krodi_0286, Krodi_2977; pyruvate dehydrogenase E2 component (dihydrolipoyllysine-residue acetyltransferase): Krodi_0575.
Sinapyl alcohol <=> Syringyl lignin (R03919, EC 1.11.1.21). Catalysed by catalase-peroxidase: Krodi_0304, Krodi_0958.
3,4-Dihydroxy-L-phenylalanine <=> Dopamine. 3,4-Dihydroxy-L-phenylalanine <=> Dopamine + CO2 (R02080, EC 4.1.1.28). Catalysed by aromatic-L-amino-acid/L-tryptophan decarboxylase: Krodi_1027.
Dopamine <=> 3,4-Dihydroxyphenylacetaldehyde. Dopamine + H2O + Oxygen <=> 3,4-Dihydroxyphenylacetaldehyde + Ammonia + Hydrogen peroxide (R04300, EC 1.4.3.4). Catalysed by monoamine oxidase: Krodi_2517.
L-Tyrosine <=> 3-(4-Hydroxyphenyl)pyruvate. L-Tyrosine + 2-Oxoglutarate <=> 3-(4-Hydroxyphenyl)pyruvate + L-Glutamate (R00734, EC 2.6.1.1, 2.6.1.9). Catalysed by aspartate aminotransferase: Krodi_1786, Krodi_1869; histidinol-phosphate aminotransferase: Krodi_2558.
L-Tyrosine <=> Tyramine. L-Tyrosine <=> Tyramine + CO2 (R00736, EC 4.1.1.28). Catalysed by aromatic-L-amino-acid/L-tryptophan decarboxylase: Krodi_1027.
Coniferyl alcohol <=> Guaiacyl lignin (R02596, EC 1.11.1.21). Catalysed by catalase-peroxidase: Krodi_0304, Krodi_0958.
4-Coumaryl alcohol <=> p-Hydroxyphenyl lignin (R04007, EC 1.11.1.21). Catalysed by catalase-peroxidase: Krodi_0304, Krodi_0958.
all-trans-Neurosporene <=> beta-Zeacarotene (R04801, EC 5.5.1.19). Catalysed by lycopene beta-cyclase: Krodi_1029.
Dimethylallyl diphosphate <=> tRNA containing 6-isopentenyladenosine. Dimethylallyl diphosphate + tRNA adenine <=> Diphosphate + tRNA containing 6-isopentenyladenosine (R01122, EC 2.5.1.75). Catalysed by tRNA dimethylallyltransferase: Krodi_0414.
Menaquinol <=> 2,3-Epoxymenaquinone. 2,3-Epoxymenaquinone + Gla protein + H2O <=> Menaquinol + Gla protein precursor + CO2 + Oxygen (R09991, EC 4.1.1.90). Catalysed by vitamin K-dependent gamma-carboxylase: Krodi_0994.
Phylloquinol <=> Vitamin K1 epoxide. Gla protein + Vitamin K1 epoxide + H2O <=> Gla protein precursor + Phylloquinol + CO2 + Oxygen (R05144, EC 4.1.1.90). Catalysed by vitamin K-dependent gamma-carboxylase: Krodi_0994.
2-Oxoglutarate <=> Succinyl-CoA. 2-Oxoglutarate + CoA + NAD+ <=> Succinyl-CoA + CO2 + NADH + H+ (R08549, EC 1.2.1.105). Catalysed by 2-oxoglutarate dehydrogenase E1 component: Krodi_0857; dihydrolipoyl dehydrogenase: Krodi_0286, Krodi_2977; 2-oxoglutarate dehydrogenase E2 component (dihydrolipoamide succinyltransferase): Krodi_0404, Krodi_0856.
L-Glutamate <=> 2-Oxoglutarate. 2 L-Glutamate + NADP+ <=> L-Glutamine + 2-Oxoglutarate + NADPH + H+ (R00114, EC 1.4.1.13). Catalysed by glutamate synthase (NADPH) large chain: Krodi_0004; glutamate synthase (NADPH) small chain: Krodi_0003.
N-Acetyl-L-glutamate <=> N-Acetyl-L-glutamate 5-phosphate. ATP + N-Acetyl-L-glutamate <=> ADP + N-Acetyl-L-glutamate 5-phosphate (R02649, EC 2.7.2.8). Catalysed by acetylglutamate kinase: Krodi_2174.
Links L-2,4-Diaminobutanoate and 1,3-Diaminopropane. L-2,4-Diaminobutanoate <=> 1,3-Diaminopropane + CO2 (R07650, EC 4.1.1.86). Catalysed by L-2,4-diaminobutyrate decarboxylase: Krodi_0977.
Uroporphyrinogen I <=> Coproporphyrinogen I. Uroporphyrinogen I <=> Coproporphyrinogen I + 4 CO2 (R04972, EC 4.1.1.37). Catalysed by uroporphyrinogen decarboxylase: Krodi_1049.
Protoporphyrin <=> Magnesium protoporphyrin. ATP + Protoporphyrin + Magnesium cation + H2O <=> ADP + Orthophosphate + Magnesium protoporphyrin + 2 H+ (R03877, EC 6.6.1.1). Catalysed by magnesium chelatase subunit I: Krodi_2581.
Heme <=> Heme O. Heme + H2O + trans,trans-Farnesyl diphosphate <=> Heme O + Diphosphate (R07411, EC 2.5.1.141). Catalysed by heme o synthase: Krodi_1581.
Heme O <=> Heme A. Heme O + H2O + 2 Acceptor <=> Heme A + 2 Reduced acceptor (R07412, EC 1.17.99.9). Catalysed by heme a synthase: Krodi_2975.
3-Phospho-D-glycerate <=> 3-Phospho-D-glyceroyl phosphate. ATP + 3-Phospho-D-glycerate <=> ADP + 3-Phospho-D-glyceroyl phosphate (R01512, EC 2.7.2.3). Catalysed by phosphoglycerate kinase: Krodi_1179.
3-Phospho-D-glycerate <=> 3-Phosphonooxypyruvate. 3-Phospho-D-glycerate + NAD+ <=> 3-Phosphonooxypyruvate + NADH + H+ (R01513, EC 1.1.1.95). Catalysed by D-3-phosphoglycerate dehydrogenase / 2-oxoglutarate reductase: Krodi_0982, Krodi_2453.
L-Serine <=> Pyruvate. L-Serine <=> Pyruvate + Ammonia (R00220, EC 4.3.1.17, 4.3.1.19). Catalysed by L-serine dehydratase: Krodi_2188; threonine dehydratase: Krodi_0332.
O-Phospho-L-serine <=> 3-Phosphonooxypyruvate. O-Phospho-L-serine + 2-Oxoglutarate <=> 3-Phosphonooxypyruvate + L-Glutamate (R04173, EC 2.6.1.52). Catalysed by phosphoserine aminotransferase: Krodi_2454.
L-Serine <=> L-Cysteine. L-Serine + Hydrogen sulfide <=> L-Cysteine + H2O (R00891, EC 4.2.1.22). Catalysed by cystathionine beta-synthase: Krodi_0116, Krodi_2944.
L-Serine <=> L-Cystathionine. L-Serine + L-Homocysteine <=> L-Cystathionine + H2O (R01290, EC 4.2.1.22). Catalysed by cystathionine beta-synthase: Krodi_0116, Krodi_2944.
L-Cystathionine <=> L-Cysteine. L-Cystathionine + H2O <=> L-Cysteine + Ammonia + 2-Oxobutanoate (R01001, EC 4.4.1.1). Catalysed by cystathionine gamma-lyase: Krodi_1303.
L-Cystathionine <=> L-Homocysteine. L-Cystathionine + H2O <=> L-Homocysteine + Ammonia + Pyruvate (R01286, EC 4.4.1.13). Catalysed by cysteine-S-conjugate beta-lyase: Krodi_2921.
L-Homocysteine <=> L-Methionine. 5-Methyltetrahydrofolate + L-Homocysteine <=> Tetrahydrofolate + L-Methionine (R00946, EC 2.1.1.13). Catalysed by 5-methyltetrahydrofolate--homocysteine methyltransferase: Krodi_0749, Krodi_0750.
2-(2'-Methylthio)ethylmalic acid <=> 3-(2'-Methylthio)ethylmalic acid (R08620, EC 4.2.1.170). Catalysed by 3-isopropylmalate/(R)-2-methylmalate dehydratase large subunit: Krodi_2180.
2-Oxo-5-methylthiopentanoic acid <=> Homomethionine. 2-Oxo-5-methylthiopentanoic acid + L-Amino acid <=> Homomethionine + 2-Oxo acid (R08622, EC 2.6.1.-). Catalysed by branched-chain amino acid aminotransferase: Krodi_0298, Krodi_0720.
2-Phospho-D-glycerate <=> Phosphoenolpyruvate. 2-Phospho-D-glycerate <=> Phosphoenolpyruvate + H2O (R00658, EC 4.2.1.11). Catalysed by enolase 1/2/3: Krodi_1862.
2-Phospho-D-glycerate <=> 3-Phospho-D-glycerate (R01518, EC 5.4.2.11, 5.4.2.12). Catalysed by 2,3-bisphosphoglycerate-dependent phosphoglycerate mutase: Krodi_0222; 2,3-bisphosphoglycerate-independent phosphoglycerate mutase: Krodi_0722.
Ammonia <=> L-Glutamine. L-Glutamine + H2O <=> L-Glutamate + Ammonia (R00256, EC 3.5.1.2, 6.3.5.5). Catalysed by glutaminase: Krodi_0709; carbamoyl-phosphate synthase large subunit: Krodi_2201; carbamoyl-phosphate synthase small subunit: Krodi_1860.
L-Proline <=> (S)-1-Pyrroline-5-carboxylate. L-Proline + NAD+ <=> (S)-1-Pyrroline-5-carboxylate + NADH + H+ (R01248, EC 1.5.1.2). Catalysed by pyrroline-5-carboxylate reductase: Krodi_2171.
L-Proline <=> (S)-1-Pyrroline-5-carboxylate. L-Proline + NADP+ <=> (S)-1-Pyrroline-5-carboxylate + NADPH + H+ (R01251, EC 1.5.1.2). Catalysed by pyrroline-5-carboxylate reductase: Krodi_2171.
L-Proline <=> (S)-1-Pyrroline-5-carboxylate. L-Proline + Quinone <=> (S)-1-Pyrroline-5-carboxylate + Hydroquinone (R01253, EC 1.5.5.2). Catalysed by proline dehydrogenase: Krodi_2238.
ATP + Glycerol <=> ADP + sn-Glycerol 3-phosphate (R00847, EC 2.7.1.30). Catalysed by glycerol kinase: Krodi_0582.
Links D-Glyceraldehyde and D-Glycerate. D-Glyceraldehyde + NAD+ + H2O <=> D-Glycerate + NADH + H+ (R01752, EC 1.2.1.3). Catalysed by aldehyde dehydrogenase (NAD+): Krodi_0337.
CDP-diacylglycerol <=> Phosphatidylserine. CDP-diacylglycerol + L-Serine <=> CMP + Phosphatidylserine (R01800, EC 2.7.8.8). Catalysed by CDP-diacylglycerol---serine O-phosphatidyltransferase: Krodi_2107.
Phosphatidylserine <=> Phosphatidylethanolamine. Phosphatidylserine <=> Phosphatidylethanolamine + CO2 (R02055, EC 4.1.1.65). Catalysed by phosphatidylserine decarboxylase: Krodi_1782.
Phosphatidate <=> CDP-diacylglycerol. CTP + Phosphatidate <=> Diphosphate + CDP-diacylglycerol (R01799, EC 2.7.7.41). Catalysed by phosphatidate cytidylyltransferase: Krodi_1781.
Phosphatidate <=> 1-Acyl-sn-glycerol 3-phosphate. Phosphatidate + CoA <=> 1-Acyl-sn-glycerol 3-phosphate + Acyl-CoA (R02241, EC 2.3.1.51). Catalysed by 1-acyl-sn-glycerol-3-phosphate acyltransferase: Krodi_1075.
1,2-Diacyl-sn-glycerol <=> Phosphatidate. ATP + 1,2-Diacyl-sn-glycerol <=> ADP + Phosphatidate (R02240, EC 2.7.1.107). Catalysed by diacylglycerol kinase (ATP): Krodi_0206.
Phosphatidylcholine <=> (9Z,12Z,15Z)-Octadecatrienoic acid. Phosphatidylcholine + H2O <=> 1-Acyl-sn-glycero-3-phosphocholine + (9Z,12Z,15Z)-Octadecatrienoic acid (R07859, EC 3.1.1.4). Catalysed by phospholipase A1/A2: Krodi_2626.
Phosphatidylcholine <=> (9Z,12Z,15Z)-Octadecatrienoic acid. Phosphatidylcholine + H2O <=> 2-Acyl-sn-glycero-3-phosphocholine + (9Z,12Z,15Z)-Octadecatrienoic acid (R07860, EC 3.1.1.32). Catalysed by phospholipase A1/A2: Krodi_2626.
ADP <=> ATP. ATP + NDP <=> ADP + Nucleoside triphosphate (R00331, EC 2.7.4.6). Catalysed by nucleoside-diphosphate kinase: Krodi_2102.
L-Ornithine <=> L-Glutamate 5-semialdehyde. L-Ornithine + 2-Oxoglutarate <=> L-Glutamate 5-semialdehyde + L-Glutamate (R00667, EC 2.6.1.13). Catalysed by ornithine--oxo-acid transaminase: Krodi_2121.
N-Acetyl-L-glutamate 5-semialdehyde <=> N-Acetyl-L-glutamate 5-phosphate. N-Acetyl-L-glutamate 5-semialdehyde + Orthophosphate + NADP+ <=> N-Acetyl-L-glutamate 5-phosphate + NADPH + H+ (R03443, EC 1.2.1.38). Catalysed by N-acetyl-gamma-glutamyl-phosphate reductase: Krodi_2170.
sn-Glycerol 3-phosphate <=> Glycerone phosphate. sn-Glycerol 3-phosphate + NAD+ <=> Glycerone phosphate + NADH + H+ (R00842, EC 1.1.1.94). Catalysed by glycerol-3-phosphate dehydrogenase (NAD(P)+): Krodi_1319.
sn-Glycerol 3-phosphate <=> Glycerone phosphate. sn-Glycerol 3-phosphate + NADP+ <=> Glycerone phosphate + NADPH + H+ (R00844, EC 1.1.1.94). Catalysed by glycerol-3-phosphate dehydrogenase (NAD(P)+): Krodi_1319.
D-Ribulose 5-phosphate <=> D-Xylulose 5-phosphate (R01529, EC 5.1.3.1). Catalysed by ribulose-phosphate 3-epimerase: Krodi_1909.
2-Polyprenyl-6-methoxy-1,4-benzoquinone <=> 2-Polyprenyl-3-methyl-6-methoxy-1,4-benzoquinone. 2-Polyprenyl-6-methoxy-1,4-benzoquinone + S-Adenosyl-L-methionine <=> 2-Polyprenyl-3-methyl-6-methoxy-1,4-benzoquinone + S-Adenosyl-L-homocysteine (R08774). Catalysed by demethylmenaquinone methyltransferase / 2-methoxy-6-polyprenyl-1,4-benzoquinol methylase: Krodi_0481.
D-Fructose 6-phosphate <=> D-Fructose 1,6-bisphosphate. ATP + D-Fructose 6-phosphate <=> ADP + D-Fructose 1,6-bisphosphate (R00756, EC 2.7.1.11). Catalysed by 6-phosphofructokinase 1: Krodi_2847.
D-Fructose 1,6-bisphosphate <=> Glycerone phosphate + D-Glyceraldehyde 3-phosphate (R01068, EC 4.1.2.13). Catalysed by fructose-bisphosphate aldolase, class II: Krodi_0486.
D-Glyceraldehyde 3-phosphate <=> Glycerone phosphate (R01015, EC 5.3.1.1). Catalysed by triosephosphate isomerase (TIM): Krodi_2085.
D-Glyceraldehyde 3-phosphate <=> 3-Phospho-D-glyceroyl phosphate. D-Glyceraldehyde 3-phosphate + Orthophosphate + NAD+ <=> 3-Phospho-D-glyceroyl phosphate + NADH + H+ (R01061, EC 1.2.1.12). Catalysed by glyceraldehyde 3-phosphate dehydrogenase (phosphorylating): Krodi_0186, Krodi_1775, Krodi_2846.
D-Glyceraldehyde 3-phosphate + D-Fructose 6-phosphate <=> D-Erythrose 4-phosphate + D-Xylulose 5-phosphate. D-Fructose 6-phosphate + D-Glyceraldehyde 3-phosphate <=> D-Erythrose 4-phosphate + D-Xylulose 5-phosphate (R01067, EC 2.2.1.1). Catalysed by transketolase: Krodi_1954, Krodi_1955.
D-Glyceraldehyde 3-phosphate + Sedoheptulose 7-phosphate <=> D-Xylulose 5-phosphate + D-Ribose 5-phosphate. Sedoheptulose 7-phosphate + D-Glyceraldehyde 3-phosphate <=> D-Ribose 5-phosphate + D-Xylulose 5-phosphate (R01641, EC 2.2.1.1). Catalysed by transketolase: Krodi_1954, Krodi_1955.
D-Ribose 5-phosphate <=> 5-Phospho-alpha-D-ribose 1-diphosphate. ATP + D-Ribose 5-phosphate <=> AMP + 5-Phospho-alpha-D-ribose 1-diphosphate (R01049, EC 2.7.6.1). Catalysed by ribose-phosphate pyrophosphokinase: Krodi_0998.
D-Ribose 5-phosphate <=> D-Ribulose 5-phosphate (R01056, EC 5.3.1.6). Catalysed by ribose 5-phosphate isomerase B: Krodi_1157.
D-Glyceraldehyde 3-phosphate + Sedoheptulose 7-phosphate <=> D-Erythrose 4-phosphate + D-Fructose 6-phosphate. Sedoheptulose 7-phosphate + D-Glyceraldehyde 3-phosphate <=> D-Erythrose 4-phosphate + D-Fructose 6-phosphate (R08575, EC 2.2.1.2). Catalysed by transaldolase: Krodi_2909.
D-Fructose 6-phosphate <=> D-Fructose 1,6-bisphosphate. D-Fructose 1,6-bisphosphate + H2O <=> D-Fructose 6-phosphate + Orthophosphate (R00762, EC 3.1.3.11). Catalysed by fructose-1,6-bisphosphatase I: Krodi_0970.
2-Oxoadipate <=> Glutaryl-CoA. 2-Oxoadipate + CoA + NAD+ <=> Glutaryl-CoA + CO2 + NADH + H+ (R01933, EC 1.2.1.-). Catalysed by dihydrolipoyl dehydrogenase: Krodi_0286, Krodi_2977; 2-oxoglutarate dehydrogenase E2 component (dihydrolipoamide succinyltransferase): Krodi_0404, Krodi_0856.
Glutaryl-CoA <=> Crotonoyl-CoA. Glutaryl-CoA + Electron-transferring flavoprotein <=> Crotonoyl-CoA + Reduced electron-transferring flavoprotein + CO2 (R02488, EC 1.3.8.6). Catalysed by glutaryl-CoA dehydrogenase: Krodi_0845.
Indole <=> L-Tryptophan. L-Serine + Indole <=> L-Tryptophan + H2O (R00674, EC 4.2.1.20). Catalysed by tryptophan synthase alpha chain: Krodi_1969; tryptophan synthase beta chain: Krodi_1970.
L-Arginine <=> Agmatine. L-Arginine <=> Agmatine + CO2 (R00566, EC 4.1.1.19). Catalysed by arginine decarboxylase: Krodi_0258.
N1-(3-Aminopropyl)agmatine <=> Spermidine. N1-(3-Aminopropyl)agmatine + H2O <=> Spermidine + Urea (R10347, EC 3.5.3.24). Catalysed by N1-aminopropylagmatine ureohydrolase: Krodi_0259.
Propanoyl-CoA <=> (S)-Methylmalonyl-CoA. ATP + Propanoyl-CoA + HCO3- <=> ADP + Orthophosphate + (S)-Methylmalonyl-CoA (R01859, EC 6.4.1.3). Catalysed by propionyl-CoA carboxylase beta subunit: Krodi_0905.
Prephenate <=> 3-(4-Hydroxyphenyl)pyruvate. Prephenate + NAD+ <=> 3-(4-Hydroxyphenyl)pyruvate + CO2 + NADH + H+ (R01728, EC 1.3.1.12). Catalysed by prephenate dehydrogenase: Krodi_0505.
Isocitrate <=> Oxalosuccinate. Isocitrate + NADP+ <=> Oxalosuccinate + NADPH + H+ (R01899, EC 1.1.1.42). Catalysed by isocitrate dehydrogenase: Krodi_2132.
Oxalosuccinate <=> 2-Oxoglutarate. Oxalosuccinate <=> 2-Oxoglutarate + CO2 (R00268, EC 1.1.1.42). Catalysed by isocitrate dehydrogenase: Krodi_2132.
(S)-Malate <=> Oxaloacetate. (S)-Malate + Quinone <=> Oxaloacetate + Hydroquinone (R00361, EC 1.1.5.4). Catalysed by malate dehydrogenase (quinone): Krodi_2704.
(S)-Malate <=> Fumarate. (S)-Malate <=> Fumarate + H2O (R01082, EC 4.2.1.2). Catalysed by fumarate hydratase, class II: Krodi_2303.
D-Glucose 1-phosphate <=> alpha-D-Glucose 6-phosphate (R00959, EC 5.4.2.2). Catalysed by phosphoglucomutase: Krodi_0050.
alpha-D-Glucose 6-phosphate <=> beta-D-Glucose 6-phosphate (R02739, EC 5.3.1.9). Catalysed by glucose-6-phosphate isomerase: Krodi_0874.
beta-D-Glucose 6-phosphate <=> D-Glucono-1,5-lactone 6-phosphate. beta-D-Glucose 6-phosphate + NADP+ <=> D-Glucono-1,5-lactone 6-phosphate + NADPH + H+ (R02736, EC 1.1.1.363, 1.1.1.49). Catalysed by glucose-6-phosphate 1-dehydrogenase: Krodi_2991.
D-Glucono-1,5-lactone 6-phosphate <=> 6-Phospho-D-gluconate. D-Glucono-1,5-lactone 6-phosphate + H2O <=> 6-Phospho-D-gluconate (R02035, EC 3.1.1.31). Catalysed by 6-phosphogluconolactonase: Krodi_2990.
6-Phospho-D-gluconate <=> D-Ribulose 5-phosphate. 6-Phospho-D-gluconate + NADP+ <=> D-Ribulose 5-phosphate + CO2 + NADPH + H+ (R01528, EC 1.1.1.44). Catalysed by 6-phosphogluconate dehydrogenase: Krodi_2992.
6-Phospho-D-gluconate <=> D-Ribulose 5-phosphate. 6-Phospho-D-gluconate + NAD+ <=> D-Ribulose 5-phosphate + CO2 + NADH + H+ (R10221, EC 1.1.1.343). Catalysed by 6-phosphogluconate dehydrogenase: Krodi_2992.
beta-D-Glucose 6-phosphate <=> D-Glucono-1,5-lactone 6-phosphate. beta-D-Glucose 6-phosphate + NAD+ <=> D-Glucono-1,5-lactone 6-phosphate + NADH + H+ (R10907, EC 1.1.1.363). Catalysed by glucose-6-phosphate 1-dehydrogenase: Krodi_2991.
alpha-D-Glucose 6-phosphate <=> beta-D-Fructose 6-phosphate (R02740, EC 5.3.1.9). Catalysed by glucose-6-phosphate isomerase: Krodi_0874.
alpha-D-Glucose 6-phosphate <=> D-Fructose 6-phosphate (R13199, EC 5.3.1.9). Catalysed by glucose-6-phosphate isomerase: Krodi_0874.
D-Glucose 1-phosphate <=> D-Glucose 6-phosphate (R08639, EC 5.4.2.2). Catalysed by phosphoglucomutase: Krodi_0050.
D-Gluconic acid <=> 6-Phospho-D-gluconate. ATP + D-Gluconic acid <=> ADP + 6-Phospho-D-gluconate (R01737, EC 2.7.1.12). Catalysed by gluconokinase: Krodi_2487.
D-Glucose 6-phosphate <=> D-Fructose 6-phosphate (R00771, EC 5.3.1.9). Catalysed by glucose-6-phosphate isomerase: Krodi_0874.
Starch <=> Maltose + Dextrin. Starch <=> Dextrin + Maltose (R02112, EC 3.2.1.1). Catalysed by alpha-amylase: Krodi_1447, Krodi_2139.
Maltodextrin <=> Maltose. Maltodextrin + H2O <=> Maltose (R11262, EC 3.2.1.1). Catalysed by alpha-amylase: Krodi_1447, Krodi_2139.
alpha,alpha-Trehalose <=> D-Glucose. alpha,alpha-Trehalose + H2O <=> 2 D-Glucose (R00010, EC 3.2.1.28). Catalysed by alpha,alpha-trehalase: Krodi_1568.
Succinate <=> Succinyl-CoA. ATP + Succinate + CoA <=> ADP + Orthophosphate + Succinyl-CoA (R00405, EC 6.2.1.5). Catalysed by succinyl-CoA synthetase alpha subunit: Krodi_2549; succinyl-CoA synthetase beta subunit: Krodi_2080.
Succinate <=> Fumarate. Quinone + Succinate <=> Hydroquinone + Fumarate (R02164, EC 1.3.5.1). Catalysed by succinate dehydrogenase flavoprotein subunit: Krodi_1514; succinate dehydrogenase iron-sulfur subunit: Krodi_1515; succinate dehydrogenase cytochrome b subunit: Krodi_1513.
L-Threonine <=> Glycine. L-Threonine <=> Glycine + Acetaldehyde (R00751, EC 4.1.2.48). Catalysed by threonine aldolase: Krodi_2948.
L-Threonine <=> 2-Oxobutanoate. L-Threonine <=> 2-Oxobutanoate + Ammonia (R00996, EC 4.3.1.19). Catalysed by threonine dehydratase: Krodi_0332.
Links Echinenone and 3'-Hydroxyechinenone. Echinenone + 2 Reduced ferredoxin + H+ + Oxygen <=> 3'-Hydroxyechinenone + 2 Oxidized ferredoxin + H2O (R07561, EC 1.14.15.24). Catalysed by beta-carotene 3-hydroxylase: Krodi_1945.
Links 3'-Hydroxyechinenone and Adonixanthin. 3'-Hydroxyechinenone + 2 Reduced ferredoxin + H+ + Oxygen <=> Adonixanthin + 2 Oxidized ferredoxin + H2O (R07569, EC 1.14.15.24). Catalysed by beta-carotene 3-hydroxylase: Krodi_1945.
Echinenone <=> 3-Hydroxyechinenone. Echinenone + 2 Reduced ferredoxin + H+ + Oxygen <=> 3-Hydroxyechinenone + 2 Oxidized ferredoxin + H2O (R07562, EC 1.14.15.24). Catalysed by beta-carotene 3-hydroxylase: Krodi_1945.
3-Hydroxyechinenone <=> Adonixanthin. 3-Hydroxyechinenone + 2 Reduced ferredoxin + H+ + Oxygen <=> Adonixanthin + 2 Oxidized ferredoxin + H2O (R07570, EC 1.14.15.24). Catalysed by beta-carotene 3-hydroxylase: Krodi_1945.
Penicillin <=> Penicilloic acid. Penicillin + H2O <=> Penicilloic acid (R06363, EC 3.5.2.6). Catalysed by beta-lactamase class A: Krodi_2819.
Fe-coproporphyrin III <=> Coproporphyrin III. Fe-coproporphyrin III + 2 H+ <=> Coproporphyrin III + Fe2+ (R11329, EC 4.99.1.9). Catalysed by protoporphyrin/coproporphyrin ferrochelatase: Krodi_1044.
Aminofructose 6-phosphate <=> Iminoerythrose 4-phosphate. Aminofructose 6-phosphate + D-Ribose 5-phosphate <=> Iminoerythrose 4-phosphate + Sedoheptulose 7-phosphate (R06590, EC 2.2.1.1). Catalysed by transketolase: Krodi_1954, Krodi_1955.
AMP <=> ADP. ATP + AMP <=> 2 ADP (R00127, EC 2.7.4.3). Catalysed by adenylate kinase: Krodi_0550, Krodi_2253.
IMP <=> 1-(5'-Phosphoribosyl)-5-formamido-4-imidazolecarboxamide. IMP + H2O <=> 1-(5'-Phosphoribosyl)-5-formamido-4-imidazolecarboxamide (R01127, EC 3.5.4.10). Catalysed by phosphoribosylaminoimidazolecarboxamide formyltransferase / IMP cyclohydrolase: Krodi_1654.
IMP <=> Xanthosine 5'-phosphate. IMP + NAD+ + H2O <=> Xanthosine 5'-phosphate + NADH + H+ (R01130, EC 1.1.1.205). Catalysed by IMP dehydrogenase: Krodi_2956.
Xanthosine 5'-phosphate <=> Xanthosine. Xanthosine 5'-phosphate + H2O <=> Xanthosine + Orthophosphate (R02719, EC 3.1.3.5). Catalysed by 5'-nucleotidase: Krodi_0429; 5'/3'-nucleotidase: Krodi_0604.
Xanthosine <=> Xanthine. Xanthosine + Orthophosphate <=> Xanthine + alpha-D-Ribose 1-phosphate (R02297, EC 2.4.2.1). Catalysed by purine-nucleoside phosphorylase: Krodi_0636.
L-Asparagine <=> L-Aspartate. L-Asparagine + H2O <=> L-Aspartate + Ammonia (R00485, EC 3.5.1.1). Catalysed by L-asparaginase: Krodi_1756; L-asparaginase / beta-aspartyl-peptidase: Krodi_1280.
Sulfate <=> Adenylyl sulfate. ATP + Sulfate <=> Diphosphate + Adenylyl sulfate (R00529, EC 2.7.7.4). Catalysed by sulfate adenylyltransferase subunit 1: Krodi_0743; sulfate adenylyltransferase subunit 2: Krodi_0744.
L-Asparagine <=> L-Aspartate. ATP + L-Aspartate + L-Glutamine + H2O <=> AMP + Diphosphate + L-Asparagine + L-Glutamate (R00578, EC 6.3.5.4). Catalysed by asparagine synthase (glutamine-hydrolysing): Krodi_1804.
N-Acetylornithine <=> L-Ornithine. N-Acetylornithine + H2O <=> Acetate + L-Ornithine (R00669, EC 3.5.1.16). Catalysed by acetylornithine deacetylase: Krodi_2175.
Ethanol <=> Acetaldehyde. Ethanol + NADP+ <=> Acetaldehyde + NADPH + H+ (R00746, EC 1.1.1.2). Catalysed by alcohol dehydrogenase (NADP+): Krodi_2709.
5-Phosphoribosylamine <=> 5-Phospho-alpha-D-ribose 1-diphosphate. 5-Phosphoribosylamine + Diphosphate + L-Glutamate <=> L-Glutamine + 5-Phospho-alpha-D-ribose 1-diphosphate + H2O (R01072, EC 2.4.2.14). Catalysed by amidophosphoribosyltransferase: Krodi_1107.
L-Leucine <=> 4-Methyl-2-oxopentanoate. L-Leucine + 2-Oxoglutarate <=> 4-Methyl-2-oxopentanoate + L-Glutamate (R01090, EC 2.6.1.42). Catalysed by branched-chain amino acid aminotransferase: Krodi_0298, Krodi_0720.
alpha-D-Glucose <=> beta-D-Glucose (R01602, EC 5.1.3.3). Catalysed by aldose 1-epimerase: Krodi_0624.
beta-D-Glucose <=> beta-D-Glucose 6-phosphate. Polyphosphate + beta-D-Glucose <=> Polyphosphate + beta-D-Glucose 6-phosphate (R02187, EC 2.7.1.63). Catalysed by polyphosphate glucokinase: Krodi_2466.
alpha-D-Glucose <=> alpha-D-Glucose 6-phosphate. Polyphosphate + alpha-D-Glucose <=> Polyphosphate + alpha-D-Glucose 6-phosphate (R02189, EC 2.7.1.63). Catalysed by polyphosphate glucokinase: Krodi_2466.
N-Acetylornithine <=> N-Acetyl-L-glutamate 5-semialdehyde. N-Acetylornithine + 2-Oxoglutarate <=> N-Acetyl-L-glutamate 5-semialdehyde + L-Glutamate (R02283, EC 2.6.1.11). Catalysed by acetylornithine/N-succinyldiaminopimelate aminotransferase: Krodi_2172, Krodi_2198.
(S)-3-Hydroxybutanoyl-CoA <=> Crotonoyl-CoA. (S)-3-Hydroxybutanoyl-CoA <=> Crotonoyl-CoA + H2O (R03026, EC 4.2.1.150). Catalysed by short-chain-enoyl-CoA hydratase: Krodi_1037.
5-Phosphoribosylamine <=> 5'-Phosphoribosylglycinamide. ATP + 5-Phosphoribosylamine + Glycine <=> ADP + Orthophosphate + 5'-Phosphoribosylglycinamide (R04144, EC 6.3.4.13). Catalysed by phosphoribosylamine---glycine ligase: Krodi_1201.
5'-Phosphoribosylglycinamide <=> 5'-Phosphoribosyl-N-formylglycinamide. 10-Formyltetrahydrofolate + 5'-Phosphoribosylglycinamide <=> Tetrahydrofolate + 5'-Phosphoribosyl-N-formylglycinamide (R04325, EC 2.1.2.2). Catalysed by phosphoribosylglycinamide formyltransferase 1: Krodi_1104.
5'-Phosphoribosyl-N-formylglycinamide <=> 2-(Formamido)-N1-(5'-phosphoribosyl)acetamidine. ATP + 5'-Phosphoribosyl-N-formylglycinamide + L-Glutamine + H2O <=> ADP + Orthophosphate + 2-(Formamido)-N1-(5'-phosphoribosyl)acetamidine + L-Glutamate (R04463, EC 6.3.5.3). Catalysed by phosphoribosylformylglycinamidine synthase: Krodi_2731.
2-(Formamido)-N1-(5'-phosphoribosyl)acetamidine <=> Aminoimidazole ribotide. ATP + 2-(Formamido)-N1-(5'-phosphoribosyl)acetamidine <=> ADP + Orthophosphate + Aminoimidazole ribotide (R04208, EC 6.3.3.1). Catalysed by phosphoribosylformylglycinamidine cyclo-ligase: Krodi_0141.
Aminoimidazole ribotide <=> 5-Carboxyamino-1-(5-phospho-D-ribosyl)imidazole. ATP + Aminoimidazole ribotide + HCO3- <=> ADP + Orthophosphate + 5-Carboxyamino-1-(5-phospho-D-ribosyl)imidazole (R07404, EC 6.3.4.18). Catalysed by 5-(carboxyamino)imidazole ribonucleotide synthase: Krodi_0551.
5-Carboxyamino-1-(5-phospho-D-ribosyl)imidazole <=> 1-(5-Phospho-D-ribosyl)-5-amino-4-imidazolecarboxylate (R07405, EC 5.4.99.18). Catalysed by 5-(carboxyamino)imidazole ribonucleotide mutase: Krodi_0552.
1-(5-Phospho-D-ribosyl)-5-amino-4-imidazolecarboxylate <=> 1-(5'-Phosphoribosyl)-5-amino-4-(N-succinocarboxamide)-imidazole. ATP + 1-(5-Phospho-D-ribosyl)-5-amino-4-imidazolecarboxylate + L-Aspartate <=> ADP + Orthophosphate + 1-(5'-Phosphoribosyl)-5-amino-4-(N-succinocarboxamide)-imidazole (R04591, EC 6.3.2.6). Catalysed by phosphoribosylaminoimidazole-succinocarboxamide synthase: Krodi_0352.
1-(5'-Phosphoribosyl)-5-amino-4-(N-succinocarboxamide)-imidazole <=> 1-(5'-Phosphoribosyl)-5-amino-4-imidazolecarboxamide. 1-(5'-Phosphoribosyl)-5-amino-4-(N-succinocarboxamide)-imidazole <=> Fumarate + 1-(5'-Phosphoribosyl)-5-amino-4-imidazolecarboxamide (R04559, EC 4.3.2.2). Catalysed by adenylosuccinate lyase: Krodi_2489.
1-(5'-Phosphoribosyl)-5-amino-4-imidazolecarboxamide <=> 1-(5'-Phosphoribosyl)-5-formamido-4-imidazolecarboxamide. 10-Formyltetrahydrofolate + 1-(5'-Phosphoribosyl)-5-amino-4-imidazolecarboxamide <=> Tetrahydrofolate + 1-(5'-Phosphoribosyl)-5-formamido-4-imidazolecarboxamide (R04560, EC 2.1.2.3). Catalysed by phosphoribosylaminoimidazolecarboxamide formyltransferase / IMP cyclohydrolase: Krodi_1654.
5'-Phosphoribosylglycinamide <=> 5'-Phosphoribosyl-N-formylglycinamide. Formate + ATP + 5'-Phosphoribosylglycinamide <=> ADP + Orthophosphate + 5'-Phosphoribosyl-N-formylglycinamide (R06974, EC 6.3.1.21). Catalysed by phosphoribosylglycinamide formyltransferase 2: Krodi_1867.
2-Octaprenyl-6-methoxy-1,4-benzoquinone <=> 2-Octaprenyl-3-methyl-6-methoxy-1,4-benzoquinone. 2-Octaprenyl-6-methoxy-1,4-benzoquinone + S-Adenosyl-L-methionine <=> 2-Octaprenyl-3-methyl-6-methoxy-1,4-benzoquinone + S-Adenosyl-L-homocysteine (R04990). Catalysed by demethylmenaquinone methyltransferase / 2-methoxy-6-polyprenyl-1,4-benzoquinol methylase: Krodi_0481.
UDP-glucose <=> Amylose. UDP-glucose + Amylose <=> UDP + Amylose (R00292, EC 2.4.1.11). Catalysed by glycogen synthase: Krodi_2069.
D-Fructose <=> D-Fructose 6-phosphate. ATP + D-Fructose <=> ADP + D-Fructose 6-phosphate (R00760, EC 2.7.1.4). Catalysed by fructokinase: Krodi_1432, Krodi_1569.
Sucrose <=> D-Fructose. Sucrose + H2O <=> D-Fructose + D-Glucose (R00801, EC 3.2.1.20). Catalysed by alpha-glucosidase: Krodi_0279.
(S)-3-Methyl-2-oxopentanoic acid + Enzyme N6-(lipoyl)lysine <=> [Dihydrolipoyllysine-residue (2-methylpropanoyl)transferase] S-(2-methylbutanoyl)dihydrolipoyllysine + CO2 (R04225, EC 1.2.4.4). Catalysed by 2-oxoisovalerate dehydrogenase E1 component: Krodi_2519.
Prephytoene diphosphate <=> all-trans-Phytoene + Diphosphate (R07270, EC 2.5.1.32). Catalysed by 15-cis-phytoene synthase: Krodi_1946.
Enzyme N6-(dihydrolipoyl)lysine + NAD+ <=> Enzyme N6-(lipoyl)lysine + NADH + H+ (R07618, EC 1.8.1.4). Catalysed by dihydrolipoyl dehydrogenase: Krodi_0286, Krodi_2977.

## Other genes on the map
Krodi_1442: ASPIC/UnbV domain protein [K21162]
Krodi_1443: ASPIC/UnbV domain protein [K21162]
Krodi_1444: ASPIC/UnbV domain protein [K21162]

## Modules complete in this genome
Lysine biosynthesis, DAP aminotransferase pathway, aspartate => lysine (M00527)
Valine/isoleucine biosynthesis, pyruvate => valine / 2-oxobutanoate => isoleucine (M00019)
Tryptophan biosynthesis, chorismate => tryptophan (M00023)
C10-C20 isoprenoid biosynthesis, bacteria (M00364)
Histidine biosynthesis, PRPP => histidine (M00026)
Glyoxylate cycle (M00012)
Pantothenate biosynthesis, valine/L-aspartate => pantothenate (M00119)
Threonine biosynthesis, aspartate => homoserine => threonine (M00018)
Heme biosynthesis, plants and bacteria, glutamate => heme (M00121)
Lycopene biosynthesis, geranylgeranyl-PP => lycopene (M00097)
Leucine biosynthesis, 2-oxoisovalerate => 2-oxoisocaproate (M00432)
dTDP-L-Rha biosynthesis, Glc-1P => dTDP-L-Rha (M00793)
Zeaxanthin biosynthesis, lycopene => beta-carotene => zeaxanthin (M01045)
